O-glycan degradation in Enterococcus faecalis TX0470
Subsystem of AGORA2 Enterococcus faecalis TX0470, a genome-scale metabolic model of Enterococcus faecalis TX0470, version 2.01. It holds 5 reactions and 6 genes.

1. GD1b synthase
   CMP-N-acetyl-beta-neuraminate(2-) + ganglioside GM1 <=> CMP + GD1b + H+  (cytosol)
   Genes: HMPREF9510_RS09400

2. GD2 synthase
   N-Acetyl-D-galactosaminyl-1,4-beta-N-acetylneuraminyl-2,3-alpha-D- galactosyl-1,4-beta-D-glucosylceramide + CMP-N-acetyl-beta-neuraminate(2-) <=> CMP + GD2 + H+  (cytosol)
   Genes: HMPREF9510_RS09400

3. GQ1 synthase
   CMP-N-acetyl-beta-neuraminate(2-) + GT1a <=> CMP + GQ1 + H+  (cytosol)
   Genes: HMPREF9510_RS09400

4. GT1b synthase
   CMP-N-acetyl-beta-neuraminate(2-) + N-acetylneuraminosyl-D-galactosyl-N-acetyl-D-galactosaminyl-(N-acetylneuraminosyl)-D-galactosyl-D-glucosylceramide dianion <=> CMP + GT1b + H+  (cytosol)
   Genes: HMPREF9510_RS09400

5. Sialidase, Cytosol (Neu2)
   GT1b + H2O => N-acetylneuraminate + GD1b  (cytosol)
   Genes: HMPREF9510_RS03925 or HMPREF9510_RS12215 or HMPREF9510_RS04625 or WP_010826918.1 or HMPREF9510_RS03950
   MetaNetX MNXR85310

Genes: HMPREF9510_RS09400, HMPREF9510_RS03925, HMPREF9510_RS12215, HMPREF9510_RS04625, WP_010826918.1, HMPREF9510_RS03950